# Metabolic pathways - Xanthomonas graminis (part 1 of 5)
KEGG pathway xgm01100
Organism: Xanthomonas graminis (Prokaryotes > Bacteria > other Gammaproteobacteria > Xanthomonas)
Genes are placed on KEGG's reference pathway by orthology. The organism may not use every step.
Only part of this genome's gene assignments is listed here.
Class: Pathway map

[Fatty acid biosynthesis, elongation (module M00083, complete in this genome)]
(1) Acetyl-[acyl-carrier protein] + Malonyl-[acyl-carrier protein] <=> Acetoacetyl-[acp]. Acetyl-[acyl-carrier protein] + Malonyl-[acyl-carrier protein] <=> Acetoacetyl-[acp] + CO2 + Acyl-carrier protein (R04355, EC 2.3.1.179). Catalysed by 3-oxoacyl-[acyl-carrier-protein] synthase II: fabF (KFS84_05815).
(2) Acetoacetyl-[acp] <=> (3R)-3-Hydroxybutanoyl-[acyl-carrier protein]. Reaction R04533.
(3) (3R)-3-Hydroxybutanoyl-[acyl-carrier protein] <=> But-2-enoyl-[acyl-carrier protein]. (3R)-3-Hydroxybutanoyl-[acyl-carrier protein] <=> But-2-enoyl-[acyl-carrier protein] + H2O (R04428, EC 4.2.1.59). Catalysed by 3-hydroxyacyl-[acyl-carrier protein] dehydratase / trans-2-decenoyl-[acyl-carrier protein] isomerase: fabA (KFS84_18835); 3-hydroxyacyl-[acyl-carrier-protein] dehydratase: fabZ (KFS84_08270).
(4) But-2-enoyl-[acyl-carrier protein] <=> Butyryl-[acp]. Reaction R04429 or R04430.
(5) Butyryl-[acp] + Malonyl-[acyl-carrier protein] <=> 3-Oxohexanoyl-[acp]. Butyryl-[acp] + Malonyl-[acyl-carrier protein] <=> 3-Oxohexanoyl-[acp] + CO2 + Acyl-carrier protein (R04952, EC 2.3.1.179). Catalysed by 3-oxoacyl-[acyl-carrier-protein] synthase II: fabF.
(6) 3-Oxohexanoyl-[acp] <=> (3R)-3-Hydroxyhexanoyl-[acyl-carrier protein]. Reaction R04953.
(7) (3R)-3-Hydroxyhexanoyl-[acyl-carrier protein] <=> trans-Hex-2-enoyl-[acp]. (3R)-3-Hydroxyhexanoyl-[acyl-carrier protein] <=> trans-Hex-2-enoyl-[acp] + H2O (R04954, EC 4.2.1.59). Catalysed by 3-hydroxyacyl-[acyl-carrier protein] dehydratase / trans-2-decenoyl-[acyl-carrier protein] isomerase: fabA; 3-hydroxyacyl-[acyl-carrier-protein] dehydratase: fabZ.
(8) trans-Hex-2-enoyl-[acp] <=> Hexanoyl-[acp]. Reaction R04955 or R04956.
(9) Hexanoyl-[acp] + Malonyl-[acyl-carrier protein] <=> 3-Oxooctanoyl-[acp]. Hexanoyl-[acp] + Malonyl-[acyl-carrier protein] <=> 3-Oxooctanoyl-[acp] + CO2 + Acyl-carrier protein (R04957, EC 2.3.1.179). Catalysed by 3-oxoacyl-[acyl-carrier-protein] synthase II: fabF.
(10) 3-Oxooctanoyl-[acp] <=> (3R)-3-Hydroxyoctanoyl-[acyl-carrier protein]. Reaction R04536.
(11) (3R)-3-Hydroxyoctanoyl-[acyl-carrier protein] <=> trans-Oct-2-enoyl-[acp]. (3R)-3-Hydroxyoctanoyl-[acyl-carrier protein] <=> trans-Oct-2-enoyl-[acp] + H2O (R04537, EC 4.2.1.59). Catalysed by 3-hydroxyacyl-[acyl-carrier protein] dehydratase / trans-2-decenoyl-[acyl-carrier protein] isomerase: fabA; 3-hydroxyacyl-[acyl-carrier-protein] dehydratase: fabZ.
(12) trans-Oct-2-enoyl-[acp] <=> Octanoyl-[acp]. Reaction R04958 or R04959.
(13) Octanoyl-[acp] + Malonyl-[acyl-carrier protein] <=> 3-Oxodecanoyl-[acp]. Octanoyl-[acp] + Malonyl-[acyl-carrier protein] <=> 3-Oxodecanoyl-[acp] + CO2 + Acyl-carrier protein (R04960, EC 2.3.1.179). Catalysed by 3-oxoacyl-[acyl-carrier-protein] synthase II: fabF.
(14) 3-Oxodecanoyl-[acp] <=> (3R)-3-Hydroxydecanoyl-[acyl-carrier protein]. Reaction R04534.
(15) (3R)-3-Hydroxydecanoyl-[acyl-carrier protein] <=> trans-Dec-2-enoyl-[acp]. (3R)-3-Hydroxydecanoyl-[acyl-carrier protein] <=> trans-Dec-2-enoyl-[acp] + H2O (R04535, EC 4.2.1.59). Catalysed by 3-hydroxyacyl-[acyl-carrier protein] dehydratase / trans-2-decenoyl-[acyl-carrier protein] isomerase: fabA; 3-hydroxyacyl-[acyl-carrier-protein] dehydratase: fabZ.
(16) trans-Dec-2-enoyl-[acp] <=> Decanoyl-[acp]. Reaction R04961 or R04962.
(17) Decanoyl-[acp] + Malonyl-[acyl-carrier protein] <=> 3-Oxododecanoyl-[acp]. Decanoyl-[acp] + Malonyl-[acyl-carrier protein] <=> 3-Oxododecanoyl-[acp] + CO2 + Acyl-carrier protein (R04963, EC 2.3.1.179). Catalysed by 3-oxoacyl-[acyl-carrier-protein] synthase II: fabF.
(18) 3-Oxododecanoyl-[acp] <=> (3R)-3-Hydroxydodecanoyl-[acyl-carrier protein]. Reaction R04964.
(19) (3R)-3-Hydroxydodecanoyl-[acyl-carrier protein] <=> trans-Dodec-2-enoyl-[acp]. (3R)-3-Hydroxydodecanoyl-[acyl-carrier protein] <=> trans-Dodec-2-enoyl-[acp] + H2O (R04965, EC 4.2.1.59). Catalysed by 3-hydroxyacyl-[acyl-carrier protein] dehydratase / trans-2-decenoyl-[acyl-carrier protein] isomerase: fabA; 3-hydroxyacyl-[acyl-carrier-protein] dehydratase: fabZ.
(20) trans-Dodec-2-enoyl-[acp] <=> Dodecanoyl-[acyl-carrier protein]. Reaction R04724 or R04725.
(21) Dodecanoyl-[acyl-carrier protein] + Malonyl-[acyl-carrier protein] <=> 3-Oxotetradecanoyl-[acp]. Dodecanoyl-[acyl-carrier protein] + Malonyl-[acyl-carrier protein] <=> 3-Oxotetradecanoyl-[acp] + CO2 + Acyl-carrier protein (R04726, EC 2.3.1.179). Catalysed by 3-oxoacyl-[acyl-carrier-protein] synthase II: fabF.
(22) 3-Oxotetradecanoyl-[acp] <=> (3R)-3-Hydroxytetradecanoyl-[acyl-carrier protein]. Reaction R04566.
(23) (3R)-3-Hydroxytetradecanoyl-[acyl-carrier protein] <=> trans-Tetradec-2-enoyl-[acp]. (3R)-3-Hydroxytetradecanoyl-[acyl-carrier protein] <=> trans-Tetradec-2-enoyl-[acp] + H2O (R04568, EC 4.2.1.59). Catalysed by 3-hydroxyacyl-[acyl-carrier protein] dehydratase / trans-2-decenoyl-[acyl-carrier protein] isomerase: fabA; 3-hydroxyacyl-[acyl-carrier-protein] dehydratase: fabZ.
(24) trans-Tetradec-2-enoyl-[acp] <=> Tetradecanoyl-[acp]. Reaction R04966 or R04967.
(25) Tetradecanoyl-[acp] + Malonyl-[acyl-carrier protein] <=> 3-Oxohexadecanoyl-[acp]. Tetradecanoyl-[acp] + Malonyl-[acyl-carrier protein] <=> 3-Oxohexadecanoyl-[acp] + CO2 + Acyl-carrier protein (R04968, EC 2.3.1.179). Catalysed by 3-oxoacyl-[acyl-carrier-protein] synthase II: fabF.
(26) 3-Oxohexadecanoyl-[acp] <=> (3R)-3-Hydroxypalmitoyl-[acyl-carrier protein]. Reaction R04543.
(27) (3R)-3-Hydroxypalmitoyl-[acyl-carrier protein] <=> trans-Hexadec-2-enoyl-[acp]. (3R)-3-Hydroxypalmitoyl-[acyl-carrier protein] <=> trans-Hexadec-2-enoyl-[acp] + H2O (R04544, EC 4.2.1.59). Catalysed by 3-hydroxyacyl-[acyl-carrier protein] dehydratase / trans-2-decenoyl-[acyl-carrier protein] isomerase: fabA; 3-hydroxyacyl-[acyl-carrier-protein] dehydratase: fabZ.
(28) trans-Hexadec-2-enoyl-[acp] <=> Hexadecanoyl-[acp]. Reaction R04969 or R04970.

[Valine/isoleucine biosynthesis, pyruvate => valine / 2-oxobutanoate => isoleucine (module M00019, complete in this genome)]
(1) Pyruvate <=> (S)-2-Acetolactate. (S)-2-Acetolactate + CO2 <=> 2 Pyruvate (R00226, EC 2.2.1.6). Catalysed by acetolactate synthase II small subunit: KFS84_04625.
(2) (S)-2-Acetolactate <=> 3-Hydroxy-3-methyl-2-oxobutanoic acid (R05071, EC 1.1.1.86). Catalysed by ketol-acid reductoisomerase: ilvC (KFS84_04635).
(3) 3-Hydroxy-3-methyl-2-oxobutanoic acid => (R)-2,3-Dihydroxy-3-methylbutanoate. (R)-2,3-Dihydroxy-3-methylbutanoate + NADP+ <=> 3-Hydroxy-3-methyl-2-oxobutanoic acid + NADPH + H+ (R04440, EC 1.1.1.86). Catalysed by ketol-acid reductoisomerase: ilvC.
- Alternative to steps 2-3: (S)-2-Acetolactate => (R)-2,3-Dihydroxy-3-methylbutanoate. (R)-2,3-Dihydroxy-3-methylbutanoate + NADP+ <=> (S)-2-Acetolactate + NADPH + H+ (R04439, EC 1.1.1.86). Catalysed by ketol-acid reductoisomerase: ilvC.
(4) (R)-2,3-Dihydroxy-3-methylbutanoate <=> 3-Methyl-2-oxobutanoic acid. (R)-2,3-Dihydroxy-3-methylbutanoate <=> 3-Methyl-2-oxobutanoic acid + H2O (R04441, EC 4.2.1.9). Catalysed by dihydroxy-acid dehydratase: ilvD (KFS84_02285).
(5) 3-Methyl-2-oxobutanoic acid <=> L-Valine. L-Valine + 2-Oxoglutarate <=> 3-Methyl-2-oxobutanoic acid + L-Glutamate (R01214, EC 2.6.1.42). Catalysed by branched-chain amino acid aminotransferase: KFS84_16260.
(6) New starting compound: 2-Oxobutanoate <=> (S)-2-Aceto-2-hydroxybutanoate. Pyruvate + 2-Oxobutanoate <=> (S)-2-Aceto-2-hydroxybutanoate + CO2 (R08648, EC 2.2.1.6). Catalysed by acetolactate synthase II small subunit: KFS84_04625.
(7) (S)-2-Aceto-2-hydroxybutanoate <=> (R)-3-Hydroxy-3-methyl-2-oxopentanoate (R05069, EC 1.1.1.86). Catalysed by ketol-acid reductoisomerase: ilvC.
(8) (R)-3-Hydroxy-3-methyl-2-oxopentanoate => (R)-2,3-Dihydroxy-3-methylpentanoate. (R)-2,3-Dihydroxy-3-methylpentanoate + NADP+ <=> (R)-3-Hydroxy-3-methyl-2-oxopentanoate + NADPH + H+ (R05068, EC 1.1.1.86). Catalysed by ketol-acid reductoisomerase: ilvC.
(9) (R)-2,3-Dihydroxy-3-methylpentanoate <=> (S)-3-Methyl-2-oxopentanoic acid. (R)-2,3-Dihydroxy-3-methylpentanoate <=> (S)-3-Methyl-2-oxopentanoic acid + H2O (R05070, EC 4.2.1.9). Catalysed by dihydroxy-acid dehydratase: ilvD.
(10) (S)-3-Methyl-2-oxopentanoic acid <=> L-Isoleucine. L-Isoleucine + 2-Oxoglutarate <=> (S)-3-Methyl-2-oxopentanoic acid + L-Glutamate (R02199, EC 2.6.1.42). Catalysed by branched-chain amino acid aminotransferase: KFS84_16260.

[De novo purine biosynthesis, PRPP + glutamine => IMP (module M00048, complete in this genome)]
(1) 5-Phospho-alpha-D-ribose 1-diphosphate + L-Glutamine <=> 5-Phosphoribosylamine. 5-Phosphoribosylamine + Diphosphate + L-Glutamate <=> L-Glutamine + 5-Phospho-alpha-D-ribose 1-diphosphate + H2O (R01072, EC 2.4.2.14). Catalysed by amidophosphoribosyltransferase: purF (KFS84_05340).
(2) 5-Phosphoribosylamine <=> 5'-Phosphoribosylglycinamide. ATP + 5-Phosphoribosylamine + Glycine <=> ADP + Orthophosphate + 5'-Phosphoribosylglycinamide (R04144, EC 6.3.4.13). Catalysed by phosphoribosylamine---glycine ligase: purD (KFS84_00735).
(3) 5'-Phosphoribosylglycinamide <=> 5'-Phosphoribosyl-N-formylglycinamide. 10-Formyltetrahydrofolate + 5'-Phosphoribosylglycinamide <=> Tetrahydrofolate + 5'-Phosphoribosyl-N-formylglycinamide (R04325, EC 2.1.2.2). Catalysed by phosphoribosylglycinamide formyltransferase 1: KFS84_13195.
(4) 5'-Phosphoribosyl-N-formylglycinamide <=> 2-(Formamido)-N1-(5'-phosphoribosyl)acetamidine. ATP + 5'-Phosphoribosyl-N-formylglycinamide + L-Glutamine + H2O <=> ADP + Orthophosphate + 2-(Formamido)-N1-(5'-phosphoribosyl)acetamidine + L-Glutamate (R04463, EC 6.3.5.3). Catalysed by phosphoribosylformylglycinamidine synthase: purL (KFS84_17280).
(5) 2-(Formamido)-N1-(5'-phosphoribosyl)acetamidine <=> Aminoimidazole ribotide. ATP + 2-(Formamido)-N1-(5'-phosphoribosyl)acetamidine <=> ADP + Orthophosphate + Aminoimidazole ribotide (R04208, EC 6.3.3.1). Catalysed by phosphoribosylformylglycinamidine cyclo-ligase: purM (KFS84_13185).
(6) Aminoimidazole ribotide <=> 5-Carboxyamino-1-(5-phospho-D-ribosyl)imidazole. Reaction R07404.
(7) 5-Carboxyamino-1-(5-phospho-D-ribosyl)imidazole <=> 1-(5-Phospho-D-ribosyl)-5-amino-4-imidazolecarboxylate (R07405, EC 5.4.99.18). Catalysed by 5-(carboxyamino)imidazole ribonucleotide mutase: purE (KFS84_11105).
(8) 1-(5-Phospho-D-ribosyl)-5-amino-4-imidazolecarboxylate <=> 1-(5'-Phosphoribosyl)-5-amino-4-(N-succinocarboxamide)-imidazole. Reaction R04591.
(9) 1-(5'-Phosphoribosyl)-5-amino-4-(N-succinocarboxamide)-imidazole <=> 1-(5'-Phosphoribosyl)-5-amino-4-imidazolecarboxamide. 1-(5'-Phosphoribosyl)-5-amino-4-(N-succinocarboxamide)-imidazole <=> Fumarate + 1-(5'-Phosphoribosyl)-5-amino-4-imidazolecarboxamide (R04559, EC 4.3.2.2). Catalysed by adenylosuccinate lyase: purB (KFS84_11295).
(10) 1-(5'-Phosphoribosyl)-5-amino-4-imidazolecarboxamide <=> 1-(5'-Phosphoribosyl)-5-formamido-4-imidazolecarboxamide. 10-Formyltetrahydrofolate + 1-(5'-Phosphoribosyl)-5-amino-4-imidazolecarboxamide <=> Tetrahydrofolate + 1-(5'-Phosphoribosyl)-5-formamido-4-imidazolecarboxamide (R04560, EC 2.1.2.3). Catalysed by phosphoribosylaminoimidazolecarboxamide formyltransferase / IMP cyclohydrolase: purH (KFS84_00725).
(11) 1-(5'-Phosphoribosyl)-5-formamido-4-imidazolecarboxamide <=> IMP. IMP + H2O <=> 1-(5'-Phosphoribosyl)-5-formamido-4-imidazolecarboxamide (R01127, EC 3.5.4.10). Catalysed by phosphoribosylaminoimidazolecarboxamide formyltransferase / IMP cyclohydrolase: purH.

[Heme biosynthesis, plants and bacteria, glutamate => heme (module M00121, complete in this genome)]
(1) L-Glutamate <=> L-Glutamyl-tRNA(Glu). tRNA(Glu) + L-Glutamate + ATP <=> L-Glutamyl-tRNA(Glu) + Diphosphate + AMP (R05578, EC 6.1.1.17). Catalysed by glutamyl-tRNA synthetase: gltX (KFS84_12715).
(2) L-Glutamyl-tRNA(Glu) <=> (S)-4-Amino-5-oxopentanoate. L-Glutamyl-tRNA(Glu) + NADPH + H+ <=> (S)-4-Amino-5-oxopentanoate + tRNA(Glu) + NADP+ (R04109, EC 1.2.1.70). Catalysed by glutamyl-tRNA reductase: hemA (KFS84_04820).
(3) (S)-4-Amino-5-oxopentanoate <=> 5-Aminolevulinate. 5-Aminolevulinate <=> (S)-4-Amino-5-oxopentanoate (R02272, EC 5.4.3.8). Catalysed by glutamate-1-semialdehyde 2,1-aminomutase: hemL (KFS84_16200).
(4) 5-Aminolevulinate <=> Porphobilinogen. 2 5-Aminolevulinate <=> Porphobilinogen + 2 H2O (R00036, EC 4.2.1.24). Catalysed by porphobilinogen synthase: hemB (KFS84_02125).
(5) Porphobilinogen <=> Hydroxymethylbilane. 4 Porphobilinogen + H2O <=> Hydroxymethylbilane + 4 Ammonia (R00084, EC 2.5.1.61). Catalysed by hydroxymethylbilane synthase: hemC (KFS84_17800).
(6) Hydroxymethylbilane <=> Uroporphyrinogen III. Reaction R03165.
(7) Uroporphyrinogen III <=> Coproporphyrinogen III. Uroporphyrinogen III <=> Coproporphyrinogen III + 4 CO2 (R03197, EC 4.1.1.37). Catalysed by uroporphyrinogen decarboxylase: hemE (KFS84_07395).
(8) Coproporphyrinogen III <=> Protoporphyrinogen IX. Coproporphyrinogen III + Oxygen <=> Protoporphyrinogen IX + 2 CO2 + 2 H2O (R03220, EC 1.3.3.3). Catalysed by coproporphyrinogen III oxidase: hemF (KFS84_00285). Alternatively: Coproporphyrinogen III + 2 S-Adenosyl-L-methionine <=> Protoporphyrinogen IX + 2 CO2 + 2 L-Methionine + 2 5'-Deoxyadenosine (R06895, EC 1.3.98.3). Catalysed by oxygen-independent coproporphyrinogen III oxidase: hemN (KFS84_12245).
(9) Protoporphyrinogen IX <=> Protoporphyrin. Reaction R03222 or R09489 or R12605.
(10) Protoporphyrin <=> Heme. Protoporphyrin + Fe2+ <=> Heme + 2 H+ (R00310, EC 4.98.1.1). Catalysed by protoporphyrin/coproporphyrin ferrochelatase: hemH (KFS84_19605).

[C5 isoprenoid biosynthesis, non-mevalonate pathway (module M00096, complete in this genome)]
(1) D-Glyceraldehyde 3-phosphate + Pyruvate <=> 1-Deoxy-D-xylulose 5-phosphate. Pyruvate + D-Glyceraldehyde 3-phosphate <=> 1-Deoxy-D-xylulose 5-phosphate + CO2 (R05636, EC 2.2.1.7). Catalysed by 1-deoxy-D-xylulose-5-phosphate synthase: dxs (KFS84_10880).
(2) 1-Deoxy-D-xylulose 5-phosphate <=> 2-C-Methyl-D-erythritol 4-phosphate. 2-C-Methyl-D-erythritol 4-phosphate + NADP+ <=> 1-Deoxy-D-xylulose 5-phosphate + NADPH + H+ (R05688, EC 1.1.1.267). Catalysed by 1-deoxy-D-xylulose-5-phosphate reductoisomerase: dxr (KFS84_08290).
(3) 2-C-Methyl-D-erythritol 4-phosphate <=> 4-(Cytidine 5'-diphospho)-2-C-methyl-D-erythritol. 2-C-Methyl-D-erythritol 4-phosphate + CTP <=> 4-(Cytidine 5'-diphospho)-2-C-methyl-D-erythritol + Diphosphate (R05633, EC 2.7.7.60). Catalysed by 2-C-methyl-D-erythritol 4-phosphate cytidylyltransferase: ispD (KFS84_12000).
(4) 4-(Cytidine 5'-diphospho)-2-C-methyl-D-erythritol <=> 2-Phospho-4-(cytidine 5'-diphospho)-2-C-methyl-D-erythritol. 4-(Cytidine 5'-diphospho)-2-C-methyl-D-erythritol + ATP <=> 2-Phospho-4-(cytidine 5'-diphospho)-2-C-methyl-D-erythritol + ADP (R05634, EC 2.7.1.148). Catalysed by 4-diphosphocytidyl-2-C-methyl-D-erythritol kinase: ispE (KFS84_04835).
(5) 2-Phospho-4-(cytidine 5'-diphospho)-2-C-methyl-D-erythritol <=> 2-C-Methyl-D-erythritol 2,4-cyclodiphosphate. 2-Phospho-4-(cytidine 5'-diphospho)-2-C-methyl-D-erythritol <=> 2-C-Methyl-D-erythritol 2,4-cyclodiphosphate + CMP (R05637, EC 4.6.1.12). Catalysed by 2-C-methyl-D-erythritol 2,4-cyclodiphosphate synthase: ispF (KFS84_11995).
(6) 2-C-Methyl-D-erythritol 2,4-cyclodiphosphate <=> 1-Hydroxy-2-methyl-2-butenyl 4-diphosphate. 2-C-Methyl-D-erythritol 2,4-cyclodiphosphate + 2 Reduced ferredoxin <=> 1-Hydroxy-2-methyl-2-butenyl 4-diphosphate + H2O + 2 Oxidized ferredoxin (R08689, EC 1.17.7.1). Catalysed by (E)-4-hydroxy-3-methylbut-2-enyl-diphosphate synthase: ispG (KFS84_11630). Alternatively: 1-Hydroxy-2-methyl-2-butenyl 4-diphosphate + H2O + Oxidized flavodoxin <=> 2-C-Methyl-D-erythritol 2,4-cyclodiphosphate + Reduced flavodoxin (R10859, EC 1.17.7.3). Catalysed by (E)-4-hydroxy-3-methylbut-2-enyl-diphosphate synthase: ispG.
(7) 1-Hydroxy-2-methyl-2-butenyl 4-diphosphate <=> Isopentenyl diphosphate. 1-Hydroxy-2-methyl-2-butenyl 4-diphosphate + 2 Reduced ferredoxin + 2 H+ <=> Isopentenyl diphosphate + 2 Oxidized ferredoxin + H2O (R05884, EC 1.17.7.4). Catalysed by 4-hydroxy-3-methylbut-2-en-1-yl diphosphate reductase: ispH (KFS84_14665).
(8) Isopentenyl diphosphate <=> Dimethylallyl diphosphate (R01123, EC 5.3.3.2). Catalysed by isopentenyl-diphosphate Delta-isomerase: fni (KFS84_07240).

[Lysine biosynthesis, succinyl-DAP pathway, aspartate => lysine (module M00016, complete in this genome)]
(1) L-Aspartate <=> 4-Phospho-L-aspartate. ATP + L-Aspartate <=> ADP + 4-Phospho-L-aspartate (R00480, EC 2.7.2.4). Catalysed by bifunctional aspartokinase / homoserine dehydrogenase 1: thrA (KFS84_11565).
(2) 4-Phospho-L-aspartate <=> L-Aspartate 4-semialdehyde. Reaction R02291.
(3) L-Aspartate 4-semialdehyde <=> (2S,4S)-4-Hydroxy-2,3,4,5-tetrahydrodipicolinate. L-Aspartate 4-semialdehyde + Pyruvate <=> (2S,4S)-4-Hydroxy-2,3,4,5-tetrahydrodipicolinate + H2O (R10147, EC 4.3.3.7). Catalysed by 4-hydroxy-tetrahydrodipicolinate synthase: dapA (KFS84_11810).
(4) (2S,4S)-4-Hydroxy-2,3,4,5-tetrahydrodipicolinate <=> 2,3,4,5-Tetrahydrodipicolinate. 2,3,4,5-Tetrahydrodipicolinate + NAD+ + H2O <=> (2S,4S)-4-Hydroxy-2,3,4,5-tetrahydrodipicolinate + NADH + H+ (R04198, EC 1.17.1.8). Catalysed by 4-hydroxy-tetrahydrodipicolinate reductase: dapB (KFS84_10105). Alternatively: 2,3,4,5-Tetrahydrodipicolinate + NADP+ + H2O <=> (2S,4S)-4-Hydroxy-2,3,4,5-tetrahydrodipicolinate + NADPH + H+ (R04199, EC 1.17.1.8). Catalysed by 4-hydroxy-tetrahydrodipicolinate reductase: dapB.
(5) 2,3,4,5-Tetrahydrodipicolinate <=> N-Succinyl-2-L-amino-6-oxoheptanedioate. Succinyl-CoA + 2,3,4,5-Tetrahydrodipicolinate + H2O <=> CoA + N-Succinyl-2-L-amino-6-oxoheptanedioate (R04365, EC 2.3.1.117). Catalysed by 2,3,4,5-tetrahydropyridine-2,6-dicarboxylate N-succinyltransferase: dapD (KFS84_08380).
(6) N-Succinyl-2-L-amino-6-oxoheptanedioate <=> N-Succinyl-LL-2,6-diaminoheptanedioate. N-Succinyl-LL-2,6-diaminoheptanedioate + 2-Oxoglutarate <=> N-Succinyl-2-L-amino-6-oxoheptanedioate + L-Glutamate (R04475, EC 2.6.1.17). Catalysed by acetylornithine/N-succinyldiaminopimelate aminotransferase: KFS84_04765.
(7) N-Succinyl-LL-2,6-diaminoheptanedioate <=> LL-2,6-Diaminoheptanedioate. N-Succinyl-LL-2,6-diaminoheptanedioate + H2O <=> Succinate + LL-2,6-Diaminoheptanedioate (R02734, EC 3.5.1.18). Catalysed by succinyl-diaminopimelate desuccinylase: dapE (KFS84_08390).
(8) LL-2,6-Diaminoheptanedioate <=> meso-2,6-Diaminoheptanedioate (R02735, EC 5.1.1.7). Catalysed by diaminopimelate epimerase: dapF (KFS84_17705).
(9) meso-2,6-Diaminoheptanedioate <=> L-Lysine. Reaction R00451.

[Arginine biosynthesis, glutamate => acetylcitrulline => arginine (module M00845, complete in this genome)]
(1) L-Glutamate <=> N-Acetyl-L-glutamate. Acetyl-CoA + L-Glutamate <=> CoA + N-Acetyl-L-glutamate (R00259, EC 2.3.1.1). Catalysed by bifunctional N-acetylglutamate synthase/kinase: KFS84_08000.
(2) N-Acetyl-L-glutamate <=> N-Acetyl-L-glutamate 5-phosphate. ATP + N-Acetyl-L-glutamate <=> ADP + N-Acetyl-L-glutamate 5-phosphate (R02649, EC 2.7.2.8). Catalysed by bifunctional N-acetylglutamate synthase/kinase: KFS84_08000.
(3) N-Acetyl-L-glutamate 5-phosphate <=> N-Acetyl-L-glutamate 5-semialdehyde. N-Acetyl-L-glutamate 5-semialdehyde + Orthophosphate + NADP+ <=> N-Acetyl-L-glutamate 5-phosphate + NADPH + H+ (R03443, EC 1.2.1.38). Catalysed by N-acetyl-gamma-glutamyl-phosphate reductase: argC (KFS84_08010).
(4) N-Acetyl-L-glutamate 5-semialdehyde <=> N-Acetylornithine. N-Acetylornithine + 2-Oxoglutarate <=> N-Acetyl-L-glutamate 5-semialdehyde + L-Glutamate (R02283, EC 2.6.1.11). Catalysed by acetylornithine/N-succinyldiaminopimelate aminotransferase: KFS84_04765.
(5) N-Acetylornithine + Carbamoyl phosphate <=> N-Acetyl-L-citrulline. Carbamoyl phosphate + N-Acetylornithine <=> Orthophosphate + N-Acetyl-L-citrulline (R07245, EC 2.1.3.9). Catalysed by N-acetylornithine carbamoyltransferase: KFS84_07985.
(6) N-Acetyl-L-citrulline <=> L-Citrulline. N-Acetyl-L-citrulline + H2O <=> Acetate + L-Citrulline (R09107, EC 3.5.1.16). Catalysed by acetylornithine deacetylase: KFS84_07995.
(7) L-Citrulline + L-Aspartate <=> N-(L-Arginino)succinate. ATP + L-Citrulline + L-Aspartate <=> AMP + Diphosphate + N-(L-Arginino)succinate (R01954, EC 6.3.4.5). Catalysed by argininosuccinate synthase: KFS84_07990.
(8) N-(L-Arginino)succinate <=> L-Arginine + Fumarate. N-(L-Arginino)succinate <=> Fumarate + L-Arginine (R01086, EC 4.3.2.1). Catalysed by argininosuccinate lyase: argH (KFS84_08015).

[PreQ1 biosynthesis, GTP => 7-Aminomethyl-7-deazaguanine (module M00988, complete in this genome)]
(1) GTP <=> Formamidopyrimidine nucleoside triphosphate. GTP + H2O <=> Formamidopyrimidine nucleoside triphosphate (R00428, EC 3.5.4.16). Catalysed by GTP cyclohydrolase IA: folE (KFS84_18665).
(2) Formamidopyrimidine nucleoside triphosphate <=> 2,5-Diaminopyrimidine nucleoside triphosphate. Formamidopyrimidine nucleoside triphosphate + H2O <=> 2,5-Diaminopyrimidine nucleoside triphosphate + Formate (R05046, EC 3.5.4.16). Catalysed by GTP cyclohydrolase IA: folE.
(3) 2,5-Diaminopyrimidine nucleoside triphosphate <=> 2,5-Diamino-6-(5'-triphosphoryl-3',4'-trihydroxy-2'-oxopentyl)-amino-4-oxopyrimidine (R05048, EC 3.5.4.16). Catalysed by GTP cyclohydrolase IA: folE.
(4) 2,5-Diamino-6-(5'-triphosphoryl-3',4'-trihydroxy-2'-oxopentyl)-amino-4-oxopyrimidine <=> 7,8-Dihydroneopterin 3'-triphosphate. 7,8-Dihydroneopterin 3'-triphosphate + H2O <=> 2,5-Diamino-6-(5'-triphosphoryl-3',4'-trihydroxy-2'-oxopentyl)-amino-4-oxopyrimidine (R04639, EC 3.5.4.16). Catalysed by GTP cyclohydrolase IA: folE.
(5) 7,8-Dihydroneopterin 3'-triphosphate <=> 6-Carboxy-5,6,7,8-tetrahydropterin. 7,8-Dihydroneopterin 3'-triphosphate + H2O <=> 6-Carboxy-5,6,7,8-tetrahydropterin + Acetaldehyde + Triphosphate (R09959, EC 4.1.2.50). Catalysed by 6-pyruvoyltetrahydropterin/6-carboxytetrahydropterin synthase: queD (KFS84_01935).
(6) 6-Carboxy-5,6,7,8-tetrahydropterin <=> 7-Carboxy-7-carbaguanine. 6-Carboxy-5,6,7,8-tetrahydropterin <=> 7-Carboxy-7-carbaguanine + Ammonia (R10002, EC 4.3.99.3). Catalysed by 7-carboxy-7-deazaguanine synthase: queE (KFS84_14895).
(7) 7-Carboxy-7-carbaguanine <=> 7-Cyano-7-carbaguanine. 2 ATP + Ammonia + 7-Carboxy-7-carbaguanine <=> 2 AMP + 2 Diphosphate + 7-Cyano-7-carbaguanine (R09978, EC 6.3.4.20). Catalysed by 7-cyano-7-deazaguanine synthase: queC (KFS84_14890).
(8) 7-Cyano-7-carbaguanine <=> 7-Aminomethyl-7-carbaguanine. 7-Aminomethyl-7-carbaguanine + 2 NADP+ <=> 7-Cyano-7-carbaguanine + 2 NADPH + 2 H+ (R07605, EC 1.7.1.13). Catalysed by 7-cyano-7-deazaguanine reductase: queF (KFS84_03580).

[Methionine salvage pathway (module M00034, complete in this genome)]
(1) L-Methionine <=> S-Adenosyl-L-methionine. Orthophosphate + Diphosphate + S-Adenosyl-L-methionine <=> ATP + L-Methionine + H2O (R00177, EC 2.5.1.6). Catalysed by S-adenosylmethionine synthetase: metK (KFS84_16705).
(2) S-Adenosyl-L-methionine <=> S-Adenosylmethioninamine. S-Adenosyl-L-methionine + H+ <=> S-Adenosylmethioninamine + CO2 (R00178, EC 4.1.1.50). Catalysed by S-adenosylmethionine decarboxylase: speD (KFS84_01445).
(3) S-Adenosylmethioninamine <=> 5'-Methylthioadenosine. S-Adenosylmethioninamine + Putrescine <=> 5'-Methylthioadenosine + Spermidine (R01920, EC 2.5.1.16). Catalysed by spermidine synthase: speE (KFS84_02655), KFS84_11155.
(4) 5'-Methylthioadenosine <=> 5-Methylthio-D-ribose. Reaction R01401.
(5) 5-Methylthio-D-ribose <=> S-Methyl-5-thio-D-ribose 1-phosphate. Reaction R04143.
- Alternative to steps 4-5: 5'-Methylthioadenosine <=> S-Methyl-5-thio-D-ribose 1-phosphate. 5'-Methylthioadenosine + Orthophosphate <=> Adenine + S-Methyl-5-thio-D-ribose 1-phosphate (R01402, EC 2.4.2.28). Catalysed by purine-nucleoside/S-methyl-5'-thioadenosine phosphorylase / adenosine deaminase: pgeF (KFS84_15225).
(6) S-Methyl-5-thio-D-ribose 1-phosphate <=> S-Methyl-5-thio-D-ribulose 1-phosphate (R04420, EC 5.3.1.23). Catalysed by methylthioribose-1-phosphate isomerase: mtnA (KFS84_08865).
(7) S-Methyl-5-thio-D-ribulose 1-phosphate <=> 2,3-Diketo-5-methylthiopentyl-1-phosphate. Reaction R07392.
(8) 2,3-Diketo-5-methylthiopentyl-1-phosphate <=> 2-Hydroxy-3-keto-5-methylthiopentenyl-1-phosphate. Reaction R07393.
(9) 2-Hydroxy-3-keto-5-methylthiopentenyl-1-phosphate <=> 1,2-Dihydroxy-5-(methylthio)pent-1-en-3-one. Reaction R07394.
- Alternative to steps 8-9: 2,3-Diketo-5-methylthiopentyl-1-phosphate <=> 1,2-Dihydroxy-5-(methylthio)pent-1-en-3-one. 2,3-Diketo-5-methylthiopentyl-1-phosphate + H2O <=> 1,2-Dihydroxy-5-(methylthio)pent-1-en-3-one + Orthophosphate (R07395, EC 3.1.3.77). Catalysed by enolase-phosphatase E1: mtnC (KFS84_11465).
(10) 1,2-Dihydroxy-5-(methylthio)pent-1-en-3-one <=> 4-Methylthio-2-oxobutanoic acid. Reaction R07364.
(11) 4-Methylthio-2-oxobutanoic acid <=> L-Methionine. 4-Methylthio-2-oxobutanoic acid + L-Glutamate <=> L-Methionine + 2-Oxoglutarate (R07396, EC 2.6.1.57). Catalysed by aromatic-amino-acid transaminase: KFS84_18420.

[Citrate cycle, first carbon oxidation, oxaloacetate => 2-oxoglutarate (module M00010, complete in this genome)]
(1) Oxaloacetate + Acetyl-CoA <=> Citrate. Citrate + CoA <=> Acetyl-CoA + H2O + Oxaloacetate (R00351, EC 2.3.3.1, 2.3.3.5). Catalysed by citrate synthase: KFS84_05900; 2-methylcitrate synthase: prpC (KFS84_05915).
(2) Citrate <=> Isocitrate. Citrate <=> cis-Aconitate + H2O (R01325, EC 4.2.1.3). Catalysed by aconitate hydratase 2 / 2-methylisocitrate dehydratase: acnB (KFS84_10005); aconitate hydratase A / 2-methylisocitrate dehydratase: acnA (KFS84_10020). Then: Isocitrate <=> cis-Aconitate + H2O (R01900, EC 4.2.1.3). Catalysed by aconitate hydratase 2 / 2-methylisocitrate dehydratase: acnB; aconitate hydratase A / 2-methylisocitrate dehydratase: acnA. Alternatively: Citrate <=> Isocitrate (R01324, EC 4.2.1.3). Catalysed by aconitate hydratase 2 / 2-methylisocitrate dehydratase: acnB; aconitate hydratase A / 2-methylisocitrate dehydratase: acnA.
(3) Isocitrate <=> 2-Oxoglutarate. Isocitrate + NADP+ <=> Oxalosuccinate + NADPH + H+ (R01899, EC 1.1.1.42). Catalysed by isocitrate dehydrogenase: KFS84_03645. Then: Oxalosuccinate <=> 2-Oxoglutarate + CO2 (R00268, EC 1.1.1.42). Catalysed by isocitrate dehydrogenase: KFS84_03645. Alternatively: Isocitrate + NADP+ <=> 2-Oxoglutarate + CO2 + NADPH + H+ (R00267, EC 1.1.1.42). Catalysed by isocitrate dehydrogenase: KFS84_03645.

[Glycolysis (Embden-Meyerhof pathway), glucose => pyruvate (module M00001, complete in this genome)]
(1) alpha-D-Glucose <=> alpha-D-Glucose 6-phosphate. Reaction R01786 or R02189 or R09085.
(2) alpha-D-Glucose 6-phosphate <=> D-Fructose 6-phosphate (R13199, EC 5.3.1.9). Catalysed by glucose-6-phosphate isomerase: pgi (KFS84_11685).
(3) D-Fructose 6-phosphate <=> D-Fructose 1,6-bisphosphate. ATP + D-Fructose 6-phosphate <=> ADP + D-Fructose 1,6-bisphosphate (R00756, EC 2.7.1.11). Catalysed by ATP-dependent phosphofructokinase / diphosphate-dependent phosphofructokinase: KFS84_04700.
(4) D-Fructose 1,6-bisphosphate <=> Glycerone phosphate + D-Glyceraldehyde 3-phosphate. Reaction R01068.
(5) Glycerone phosphate <=> D-Glyceraldehyde 3-phosphate. D-Glyceraldehyde 3-phosphate <=> Glycerone phosphate (R01015, EC 5.3.1.1). Catalysed by triosephosphate isomerase (TIM): tpiA (KFS84_06725).
(6) D-Glyceraldehyde 3-phosphate <=> 3-Phospho-D-glyceroyl phosphate. D-Glyceraldehyde 3-phosphate + Orthophosphate + NAD+ <=> 3-Phospho-D-glyceroyl phosphate + NADH + H+ (R01061, EC 1.2.1.12). Catalysed by glyceraldehyde 3-phosphate dehydrogenase (phosphorylating): gap (KFS84_15795).
(7) 3-Phospho-D-glyceroyl phosphate <=> 3-Phospho-D-glycerate. Reaction R01512.
(8) 3-Phospho-D-glycerate <=> 2-Phospho-D-glycerate. 2-Phospho-D-glycerate <=> 3-Phospho-D-glycerate (R01518, EC 5.4.2.11). Catalysed by 2,3-bisphosphoglycerate-dependent phosphoglycerate mutase: gpmA (KFS84_12875).
(9) 2-Phospho-D-glycerate <=> Phosphoenolpyruvate. 2-Phospho-D-glycerate <=> Phosphoenolpyruvate + H2O (R00658, EC 4.2.1.11). Catalysed by enolase 1/2/3: eno (KFS84_12010).
(10) Phosphoenolpyruvate <=> Pyruvate. ATP + Pyruvate <=> ADP + Phosphoenolpyruvate (R00200, EC 2.7.1.40). Catalysed by pyruvate kinase: pyk (KFS84_15750).
